Organism: Rattus norvegicus
Category: Metabolic

Summary:
A triglyceride (TG, triacylglycerol, TAG, or triacylglyceride) is an ester derived from glycerol and three fatty acids. Triglycerides are the main constituents of body fat in humans and other animals, as well as vegetable fat. They are also present in the blood to enable the bidirectional transference of adipose fat and blood glucose from the liver, and are a major component of human skin oils (Wikipedia). De novo biosynthesis of triglycerides is also known as the phosphatidic acid pathway, and it is mainly associated with the liver and adipose tissue. All membrane-localized enzymes are coloured dark green in the image. First, dihydroxyacetone phosphate (or glycerone phosphate) from glycolysis is used by the cytosolic enzyme glycerol-3-phosphate dehydrogenase [NAD(+)] to synthesize sn-glycerol 3-phosphate. Second, the mitochondrial outer membrane enzyme glycerol-3-phosphate acyltransferase esterifies an acyl-group to the sn-1 position of sn-glycerol 3-phosphate to form 1-acyl-sn-glycerol 3-phosphate (lysophosphatidic acid or LPA). The next three steps are localized to the endoplasmic reticulum membrane. The enzyme 1-acyl-sn-glycerol-3-phosphate acyltransferase converts LPA into phosphatidic acid (1,2-diacyl-sn-glycerol 3-phosphate) by esterifying an acyl-group to the sn-2 position of the glycerol backbone. Next, magnesium-dependent phosphatidate phosphatase catalyzes the conversion of phosphatidic acid into diacylglycerol. Last, the enzyme diacylglycerol O-acyltransferase synthesizes triacylglycerol from diacylglycerol and a fatty acyl-CoA.

Reactions:
1. NADH + Dihydroxyacetone phosphate + Hydrogen Ion => NAD + Glycerol 3-phosphate; enzyme: Glycerol-3-phosphate dehydrogenase [NAD(+)], cytoplasmic (Gpd1l)
2. Docosanoyl-CoA + Glycerol 3-phosphate => Coenzyme A + LPA(22:0/0:0); enzyme: Glycerol-3-phosphate acyltransferase 2, mitochondrial (Gpat2)
3. Transport: LPA(22:0/0:0) [Mitochondrial Outer Membrane] => LPA(22:0/0:0) [Endoplasmic Reticulum Membrane]
4. Heptadecanoyl-CoA + LPA(22:0/0:0) => Coenzyme A + PA(22:0/17:0); enzyme: 1-acylglycerol-3-phosphate O-acyltransferase 1
5. Water + PA(22:0/17:0) => Phosphate + DG(22:0/17:0/0:0); enzyme: Lipin 2
6. Isononadecanoyl-CoA + DG(22:0/17:0/0:0) => Coenzyme A + TG(22:0/17:0/i-19:0); enzyme: Diacylglycerol O-acyltransferase (Dgat1)

Linked pathways:
Glycolysis via Dihydroxyacetone phosphate

Proteins:
Glycerol-3-phosphate dehydrogenase [NAD(+)] (Gpd1l, D3ZAP9); Glycerol-3-phosphate acyltransferase 2, mitochondrial (Gpat2, D3ZI76); 1-acylglycerol-3-phosphate O-acyltransferase 1; Lipin 2; Diacylglycerol O-acyltransferase 1 (Dgat1, Q9ERM3)

Metabolites:
Coenzyme A; DG(22:0/17:0/0:0); Dihydroxyacetone phosphate; Docosanoyl-CoA; Glycerol 3-phosphate; Heptadecanoyl-CoA; Hydrogen Ion; Isononadecanoyl-CoA; LPA(22:0/0:0); NAD; NADH; PA(22:0/17:0); Phosphate; TG(22:0/17:0/i-19:0); Water

Pathway: De Novo Triacylglycerol Biosynthesis TG(22:0/17:0/i-19:0) (SMP0106150, PW107191)